Model Exported from COBRA Toolbox (emilpaulitz/PCM): Phosphonate and phosphinate metabolism
Organism: an organism or community that the file does not name
3 reactions and 7 genes.

1. 1-carboxyvinyl carboxyphosphonate phosphorylmutase (decarboxylating), EC 2.7.8.23
   1-Carboxyvinyl carboxyphosphonate → CO2, carbon dioxide + 3-(Hydrohydroxyphosphoryl)pyruvate  (chloroplast)
   Genes: LOC103711034
   Note: Evidence and GPR from Uniprot or BRENDA

2. 2-phosphinomethylmalate hydro-lyase [3-phosphinomethylmalate-forming];, EC 4.2.1.166
   2-Phosphinomethylmalate → 3-Phosphinomethylmalate  (chloroplast)
   Genes: lcl_NC_052393.1_prot_XP_008800034.2_2525 or lcl_NC_052395.1_prot_XP_008804304.2_1987 or lcl_NC_052396.1_prot_XP_038982773.1_1269
   Note: Evidence and GPR from Uniprot or BRENDA

3. 5-phospho-alpha-D-ribose 1,2-cyclic phosphate 2-phosphohydrolase (alpha-D-ribose 1,5-bisphosphate-forming), EC 3.1.4.55
   H2O, water + alpha-D-Ribose 1,2-cyclic phosphate 5-phosphate → D-Ribose 1,5-bisphosphate  (chloroplast)
   Genes: Potri.003G040200 or Potri.011G081600 or Potri.003G036800
   Note: Evidence and GPR from Uniprot or BRENDA